# De Novo Triacylglycerol Biosynthesis TG(18:3(6Z,9Z,12Z)/22:5(7Z,10Z,13Z,16Z,19Z)/22:5(7Z,10Z,13Z,16Z,19Z)) (SMP0067061, PW068071)

Organism: Mus musculus
Category: Metabolic
Propagated by homology from PW025583

## Summary
A triglyceride (TG, triacylglycerol, TAG, or triacylglyceride) is an ester derived from glycerol and three fatty acids. Triglycerides are the main constituents of body fat in humans and other animals, as well as vegetable fat. They are also present in the blood to enable the bidirectional transference of adipose fat and blood glucose from the liver, and are a major component of human skin oils (Wikipedia). De novo biosynthesis of triglycerides is also known as the phosphatidic acid pathway, and it is mainly associated with the liver and adipose tissue. All membrane-localized enzymes are coloured dark green in the image. First, dihydroxyacetone phosphate (or glycerone phosphate) from glycolysis is used by the cytosolic enzyme glycerol-3-phosphate dehydrogenase [NAD(+)] to synthesize sn-glycerol 3-phosphate. Second, the mitochondrial outer membrane enzyme glycerol-3-phosphate acyltransferase esterifies an acyl-group to the sn-1 position of sn-glycerol 3-phosphate to form 1-acyl-sn-glycerol 3-phosphate (lysophosphatidic acid or LPA). The next three steps are localized to the endoplasmic reticulum membrane. The enzyme 1-acyl-sn-glycerol-3-phosphate acyltransferase converts LPA into phosphatidic acid (1,2-diacyl-sn-glycerol 3-phosphate) by esterifying an acyl-group to the sn-2 position of the glycerol backbone. Next, magnesium-dependent phosphatidate phosphatase catalyzes the conversion of phosphatidic acid into diacylglycerol. Last, the enzyme diacylglycerol O-acyltransferase synthesizes triacylglycerol from diacylglycerol and a fatty acyl-CoA.

## Reactions
1. NADH + Dihydroxyacetone phosphate + Hydrogen Ion => NAD + Glycerol 3-phosphate; catalysed by Glycerol-3-phosphate dehydrogenase [NAD(+)], cytoplasmic (Gpd1)
2. gamma-Linolenoyl-CoA + Glycerol 3-phosphate => Coenzyme A + LPA(18:3(6Z,9Z,12Z)/0:0); catalysed by Glycerol-3-phosphate acyltransferase 1, mitochondrial (Gpam)
3. Transport: LPA(18:3(6Z,9Z,12Z)/0:0) [Mitochondrial Outer Membrane] => LPA(18:3(6Z,9Z,12Z)/0:0) [Endoplasmic Reticulum Membrane]
4. Clupanodonoyl-CoA + LPA(18:3(6Z,9Z,12Z)/0:0) => Coenzyme A + PA(18:3(6Z,9Z,12Z)/22:5(7Z,10Z,13Z,16Z,19Z)); catalysed by 1-acyl-sn-glycerol-3-phosphate acyltransferase beta (Agpat2)
5. Water + PA(18:3(6Z,9Z,12Z)/22:5(7Z,10Z,13Z,16Z,19Z)) => DG(18:3(6Z,9Z,12Z)/22:5(7Z,10Z,13Z,16Z,19Z)/0:0) + Phosphate; catalysed by Phosphatidate phosphatase LPIN1 (Lpin1)
6. Clupanodonoyl-CoA + DG(18:3(6Z,9Z,12Z)/22:5(7Z,10Z,13Z,16Z,19Z)/0:0) => Coenzyme A + TG(18:3(6Z,9Z,12Z)/22:5(7Z,10Z,13Z,16Z,19Z)/22:5(7Z,10Z,13Z,16Z,19Z)); catalysed by Diacylglycerol O-acyltransferase 1 (Dgat1)

## Linked pathways
Glycolysis via Dihydroxyacetone phosphate

## Proteins
Diacylglycerol O-acyltransferase 1 (Dgat1, Q9Z2A7); Glycerol-3-phosphate acyltransferase 1, mitochondrial (Gpam, Q61586); Phosphatidate phosphatase LPIN1 (Lpin1, Q91ZP3); 1-acyl-sn-glycerol-3-phosphate acyltransferase beta (Agpat2, Q8K3K7); Glycerol-3-phosphate dehydrogenase [NAD(+)], cytoplasmic (Gpd1, P13707)

## Metabolites
Clupanodonoyl-CoA; Coenzyme A; DG(18:3(6Z,9Z,12Z)/22:5(7Z,10Z,13Z,16Z,19Z)/0:0); Dihydroxyacetone phosphate; Glycerol 3-phosphate; Hydrogen Ion; LPA(18:3(6Z,9Z,12Z)/0:0); NAD; NADH; PA(18:3(6Z,9Z,12Z)/22:5(7Z,10Z,13Z,16Z,19Z)); Phosphate; TG(18:3(6Z,9Z,12Z)/22:5(7Z,10Z,13Z,16Z,19Z)/22:5(7Z,10Z,13Z,16Z,19Z)); Water; gamma-Linolenoyl-CoA

## References
PMID 8944226